Peptidoglycan biosynthesis in Collinsella intestinalis (metagenomic species pangenome msp_0946)
Subsystem of Gut microbiome atlas model msp_0946, a genome-scale metabolic model of Collinsella intestinalis (metagenomic species pangenome msp_0946). It holds 11 reactions.
The model file names no subsystems; reactions are grouped by the subsystem or pathway that their identifiers have in BiGG, VMH, KEGG or MetaCyc, so a group may be only a fragment of its pathway.

reaction | equation | compartment | EC | gene rule | PMID
rxn02009: UDP-N-acetylmuramoyl-L-alanyl-D-glutamate:L-lysine ligase | ATP + L-Lysine + UDP-N-acetylmuramoyl-L-alanyl-D-glutamate -> ADP + Phosphate + H+ + UDP-N-acetylmuramoyl-L-alanyl-D-glutamyl-L-lysine | cytosol | 6.3.2.7 | - | -
rxn03140: UDP-N-acetylmuramoyl-L-alanyl-D-glutamyl-L-lysine:alanyl-D-alanine | ATP + Ala-Ala + UDP-N-acetylmuramoyl-L-alanyl-D-glutamyl-L-lysine -> ADP + Phosphate + H+ + UDP-N-acetylmuramoyl-L-alanyl-D-glutamyl-L-lysyl-D-alanyl-D-alanine | cytosol | 6.3.2.10 | - | -
rxn02010: UDP-N-acetylmuramoyl-L-alanyl-D-glutamate:L-lysine ligase | ATP + L-Lysine + UDP-N-acetylmuramoyl-L-alanyl-D-glutamate -> ADP + Phosphate + H+ + UDP-N-acetylmuramoyl-L-alanyl-gamma-D-glutamyl-L-lysine | cytosol | 6.3.2.7 | - | -
rxn03141: UDP-N-acetylmuramoyl-L-alanyl-D-glutamyl-L-lysine:alanyl-D-alanine | ATP + Ala-Ala + UDP-N-acetylmuramoyl-L-alanyl-gamma-D-glutamyl-L-lysine -> ADP + Phosphate + H+ + UDPMurAc(oyl-L-Ala-D-gamma-Glu-L-Lys-D-Ala-D-Ala) | cytosol | 6.3.2.10 | - | -
rxn03903: UDPMurAc(oyl-L-Ala-D-gamma-Glu-L-Lys-D-Ala-D-Ala):undecaprenyl- | Undecaprenylphosphate + UDPMurAc(oyl-L-Ala-D-gamma-Glu-L-Lys-D-Ala-D-Ala) <-> UMP + MurAc(oyl-L-Ala-D-gamma-Glu-L-Lys-D-Ala-D-Ala)-diphospho- undecaprenol | cytosol | 2.7.8.13 | - | -
rxn03904: UDPMurAc(oyl-L-Ala-D-gamma-Glu-L-Lys-D-Ala-D-Ala):undecaprenyl- | Undecaprenylphosphate + UDP-N-acetylmuramoyl-L-alanyl-D-glutamyl-6-carboxy-L-lysyl-D-alanyl- D-alanine <-> UMP + Undecaprenyl-diphospho-N-acetylmuramoyl-L-alanyl-D-glutamyl-meso-2-6-diaminopimeloyl-D-alanyl-D-alanine | cytosol | 2.7.8.13 | - | -
rxn03408: UDP-N-acetylglucosamine-N-acetylmuramyl-(pentapeptide)pyrophosphoryl-undecaprenol N-acetylglucosamine transferase | UDP-N-acetylglucosamine + Undecaprenyl-diphospho-N-acetylmuramoyl-L-alanyl-D-glutamyl-meso-2-6-diaminopimeloyl-D-alanyl-D-alanine <-> UDP + Undecaprenyl-diphospho-N-acetylmuramoyl--N-acetylglucosamine-L-ala-D-glu-meso-2-6-diaminopimeloyl-D-ala-D-ala | cytosol | 2.4.1.227 | - | -
rxn03933: UDP-N-acetylglucosamine-N-acetylmuramyl-(pentapeptide)pyrophosphoryl-undecaprenol N-acetylglucosamine transferase | UDP-N-acetylglucosamine + MurAc(oyl-L-Ala-D-gamma-Glu-L-Lys-D-Ala-D-Ala)-diphospho- undecaprenol <-> UDP + Undecaprenyl-diphospho-N-acetylmuramoyl-(N-acetylglucosamine)-L-alanyl-gamma-D-glutamyl-L-lysyl-D-alanyl-D-alanine | cytosol | 2.4.1.227 | - | -
rxn03407: Undecaprenyl-diphospho-N-acetylmuramoyl-(N-acetylglucosamine)- | ATP + NH3 + Undecaprenyl-diphospho-N-acetylmuramoyl-(N-acetylglucosamine)-L-alanyl-gamma-D-glutamyl-L-lysyl-D-alanyl-D-alanine -> ADP + Phosphate + H+ + Undecaprenyl-diphospho-N-acetylmuramoyl-(N-acetylglucosamine)-L-alanyl-D-isoglutaminyl-L-lysyl-D-alanyl-D-alanine | cytosol | 6.3.1.2 | - | -
rxn03900: ATP:undecaprenol phosphotransferase | ATP + Undecaprenol -> ADP + Undecaprenylphosphate | cytosol | 2.7.1.66 | - | -
rxn03901: Undecaprenyl-diphosphate phosphohydrolase | H2O + Bactoprenyl diphosphate -> Phosphate + H+ + Undecaprenylphosphate | cytosol | 3.6.1.27 | - | -